Sulfur metabolism in Corynebacterium glutamicum ATCC 13032
Subsystem of Corynebacterium glutamicum ATCC 13032_GCF_000011325.1.seed (wupeng1998/PEAR), a genome-scale metabolic model of Corynebacterium glutamicum ATCC 13032. It holds 3 reactions and 6 genes.
The model file names no subsystems; reactions are grouped by the subsystem or pathway that their identifiers have in BiGG, VMH, KEGG or MetaCyc, so a group may be only a fragment of its pathway.

1. thiosulfate:cyanide sulfurtranserase, EC 2.8.1.1
   HCN + H2S2O3 <-> H+ + Sulfite + Thiocyanate  (cytosol)
   Genes: CGL_RS03500 [WP_011013827.1] or CGL_RS13830 [WP_011015366.1]

2. adenosine 3',5'-bisphosphate,sulfite:oxidized-thioredoxin oxidoreductase (3'-phosphoadenosine-5'-phosphosulfate -forming), EC 1.8.4.8
   3-phosphoadenylylsulfate + trdrd -> Adenosine 3-5-bisphosphate + H+ + Sulfite + trdox  (cytosol)
   Genes: CGL_RS14020 [WP_003853541.1] or trxA [WP_011015624.1] or trxA [WP_003861174.1]

3. FMNH2-dependent monooxygenase (methanesulfonate), EC 1.14.14.34
   O2 + FMNH2 + methanesulfonate -> H2O + FMN + Formaldehyde + H+ + Sulfite  (cytosol)
   Genes: CGL_RS06080 [WP_011014210.1] or CGL_RS05080 [WP_011014051.1]

Genes: CGL_RS03500, CGL_RS13830, CGL_RS14020, trxA, CGL_RS06080, CGL_RS05080